One subsystem of Pseudomonas putida KT2440 (matthiaskoenig/cy3sbml), a genome-scale metabolic model of Pseudomonas putida KT2440: 4 reactions and 3 genes.

1. Phosphopentomutase, EC 5.4.2.-, 5.4.2.2, 5.4.2.7
   Alpha-D-Ribose 1-phosphate ⇌ Alpha-D-Ribose 5-phosphate  (cytosol)
   Genes: PP_1777

2. Phosphoribosylpyrophosphate synthetase, EC 2.7.6.1
   ATP + Alpha-D-Ribose 5-phosphate ⇌ AMP + H+ + 5-Phospho-alpha-D-ribose 1-diphosphate  (cytosol)
   Genes: PP_0722

3. Ribose 1-phosphokinase
   ATP + Alpha-D-Ribose 1-phosphate → ADP + H+ + D-Ribose 1,5-bisphosphate  (cytosol)

4. Ribose-1,5-bisphosphokinase, EC 2.7.4.23
   ATP + D-Ribose 1,5-bisphosphate → ADP + 5-Phospho-alpha-D-ribose 1-diphosphate  (cytosol)
   Genes: PP_4469

Genes: PP_1777, PP_0722, PP_4469

Subsystem: Ribose Metabolism